One subsystem of gapfilled_cpd02229_c0 (C-CoMP-STC/GEM-mit1002), a genome-scale metabolic model of an organism or community that the file does not name: 3 reactions.
The model file names no subsystems; reactions are grouped by the subsystem or pathway that their identifiers have in BiGG, VMH, KEGG or MetaCyc, so a group may be only a fragment of its pathway.

1. 2-methylcitrate synthase, EC 2.3.3.5
   H2O + Oxaloacetate + Propionyl-CoA => CoA + H+ + (1S,2S)-2-hydroxy-1-methylpropane-1,2,3-tricarboxylate  (cytosol)

2. 2-methylcitrate dehydratase (2-methyl-trans-aconitate forming), EC 4.2.1.117
   (1S,2S)-2-hydroxy-1-methylpropane-1,2,3-tricarboxylate <=> H2O + (1E)-1-methylprop-1-ene-1,2,3-tricarboxylate  (cytosol)

3. 2-methylaconitate isomerase
   (1E)-1-methylprop-1-ene-1,2,3-tricarboxylate <=> cis-2-Methylaconitate  (cytosol)

Subsystem: 2-methylcitrate cycle II